AGORA2 Escherichia coli O26 H11 str CVM10021: Histidine metabolism
Organism: Escherichia coli O26 H11 str CVM10021
12 reactions and 9 genes.

1. ATP phosphoribosyltransferase, EC 2.4.2.17
   ATP + 5-Phospho-alpha-D-ribose 1-diphosphate -> Diphosphate + 1-(5-Phosphoribosyl)-ATP  (cytosol)
   Genes: 1165950.3.2265_1.peg

2. phosphoribosyl-ATP pyrophosphatase, EC 3.6.1.31
   Water + 1-(5-Phosphoribosyl)-ATP -> proton + Diphosphate + 1-(5-Phosphoribosyl)-AMP  (cytosol)
   Genes: 1165950.3.2258_5_4.peg

3. phosphoribosyl-AMP cyclohydrolase, EC 3.5.4.19
   Water + 1-(5-Phosphoribosyl)-AMP -> 1-(5-Phosphoribosyl)-5-[(5-phosphoribosylamino)methylideneamino]imidazole-4-carboxamide  (cytosol)
   Genes: 1165950.3.2258_5_4.peg

4. 1-(5-phosphoribosyl)-5-[(5-phosphoribosylamino)methylideneamino)imidazole-4-carboxamide isomerase, EC 5.3.1.16
   1-(5-Phosphoribosyl)-5-[(5-phosphoribosylamino)methylideneamino]imidazole-4-carboxamide <-> 5-[(5-phospho-1-deoxyribulos-1-ylamino)methylideneamino]-1-(5-phosphoribosyl)imidazole-4-carboxamide  (cytosol)
   Genes: 1165950.3.2260_6.peg

5. Imidazole-glycerol-3-phosphate synthase, EC 2.4.2.-
   L-glutamine + 5-[(5-phospho-1-deoxyribulos-1-ylamino)methylideneamino]-1-(5-phosphoribosyl)imidazole-4-carboxamide -> 5-Amino-1-(5-Phospho-D-ribosyl)imidazole-4-carboxamide + D-erythro-1-(Imidazol-4-yl)glycerol 3-phosphate + L-glutamate + proton  (cytosol)
   Genes: 1165950.3.2261_7.peg

6. imidazoleglycerol-phosphate dehydratase, EC 4.2.1.19
   D-erythro-1-(Imidazol-4-yl)glycerol 3-phosphate -> Water + 3-(Imidazol-4-yl)-2-oxopropyl phosphate  (cytosol)
   Genes: 1165950.3.2262_11_8.peg

7. Histidinol-phosphate aminotransferase (EC 2.6.1.9)
   2-Oxoglutarate + L-Histidinol phosphate <-> L-glutamate + 3-(Imidazol-4-yl)-2-oxopropyl phosphate  (cytosol)
   Genes: 1165950.3.2263_9.peg

8. histidinol-phosphatase, EC 3.1.3.15
   Water + L-Histidinol phosphate -> L-Histidinol + hydrogenphosphate  (cytosol)
   Genes: 1165950.3.2262_11_8.peg

9. histidinol dehydrogenase, EC 1.1.1.23
   Water + L-Histidinol + 2 Nicotinamide adenine dinucleotide -> 3 proton + L-histidine + 2 Nicotinamide adenine dinucleotide - reduced  (cytosol)
   Genes: 1165950.3.2264_15.peg

10. L-histidinol:NAD+ oxidoreductase
   L-Histidinol + Nicotinamide adenine dinucleotide <-> proton + L-Histidinal + Nicotinamide adenine dinucleotide - reduced  (cytosol)
   Genes: BC55_RS16175

11. L-histidinal:NAD+ oxidoreductase
   Water + L-Histidinal + Nicotinamide adenine dinucleotide -> 2 proton + L-histidine + Nicotinamide adenine dinucleotide - reduced  (cytosol)
   Genes: BC55_RS16175

12. iad[c] amidohydrolase, EC 3.5.1.4
   Water + Indole-3-acetamide -> indole-3-acetate + Ammonium  (cytosol)
   Genes: BC55_RS05005

Genes: 1165950.3.2265_1.peg, 1165950.3.2264_15.peg, BC55_RS16175, 1165950.3.2262_11_8.peg, 1165950.3.2263_9.peg, 1165950.3.2261_7.peg, BC55_RS05005, 1165950.3.2258_5_4.peg, 1165950.3.2260_6.peg